One subsystem of SRR9205940.asm1 (Gibbons-Lab/2021_microbiome_course_data), a genome-scale metabolic model of an organism or community that the file does not name: 3 reactions and 2 genes.
The model file names no subsystems; reactions are grouped by the subsystem or pathway that their identifiers have in BiGG, VMH, KEGG or MetaCyc, so a group may be only a fragment of its pathway.

1. Myo Inositol 1 phosphate synthase, EC 5.5.1.4
   D-Glucose 6-phosphate -> 1D-myo-Inositol 1-phosphate  (cytosol)
   Genes: k141_45_11

2. 1D-myo-inositol-3-phosphate lyase (isomerizing), EC 5.5.1.4
   D-Glucose 6-phosphate <-> 1D-myo-Inositol 3-phosphate  (cytosol)
   Genes: k141_45_11

3. 1D-myo-Inositol 3-phosphate phosphohydrolase, EC 3.1.3.25
   H2O + 1D-myo-Inositol 3-phosphate -> Myo-Inositol + Phosphate  (cytosol)
   Genes: k141_84_10

Subsystem: Inositol phosphate metabolism